One subsystem of Mycoplasmoidaceae_MAG_06__testmultiplegenomes_RAST_fbamodel_SEED_model (TheMEMOLab/SalmonMicrobialGenomeAtlas_SMGA), a genome-scale metabolic model of an organism or community that the file does not name: 8 reactions and 8 genes.
The model file names no subsystems; reactions are grouped by the subsystem or pathway that their identifiers have in BiGG, VMH, KEGG or MetaCyc, so a group may be only a fragment of its pathway.

- ATP + NAD ⇌ NADP + ADP + H+ in the cytosol_0. ATP:NAD+ 2'-phosphotransferase (EC 2.7.1.23), encoded by Mycoplasmoidaceae_MAG_06__testmultiplegenomes.RAST.CDS.264.
- Phosphate + N-Ribosylnicotinamide ⇌ H+ + Nicotinamide + Ribose 1-phosphate in the cytosol_0. N-Ribosylnicotinamide:orthophosphate ribosyltransferase (EC 2.4.2.1), encoded by Mycoplasmoidaceae_MAG_06__testmultiplegenomes.RAST.CDS.1191 or Mycoplasmoidaceae_MAG_06__testmultiplegenomes.RAST.CDS.1192 or Mycoplasmoidaceae_MAG_06__testmultiplegenomes.RAST.CDS.1193.
- Phosphate + Nicotinate D-ribonucleoside ⇌ H+ + Niacin + Ribose 1-phosphate in the cytosol_0. Nicotinate D-ribonucleoside:orthophosphate ribosyltransferase (EC 2.4.2.1), encoded by Mycoplasmoidaceae_MAG_06__testmultiplegenomes.RAST.CDS.1193 or Mycoplasmoidaceae_MAG_06__testmultiplegenomes.RAST.CDS.1192 or Mycoplasmoidaceae_MAG_06__testmultiplegenomes.RAST.CDS.1191.
- H2O + ATP + PRPP + Niacin → ADP + Phosphate + PPi + H+ + Nicotinate ribonucleotide in the cytosol_0. nicotinic acid mononucleotide pyrophosphorylase (EC 2.4.2.11, 6.3.4.21), encoded by Mycoplasmoidaceae_MAG_06__testmultiplegenomes.RAST.CDS.890.
- ATP + Nicotinate ribonucleotide ⇌ PPi + Deamido-NAD in the cytosol_0. ATP:nicotinamide-nucleotide adenylyltransferase (EC 2.7.7.1, 2.7.7.18), encoded by Mycoplasmoidaceae_MAG_06__testmultiplegenomes.RAST.CDS.837 or Mycoplasmoidaceae_MAG_06__testmultiplegenomes.RAST.CDS.838.
- ATP + NH3 + Deamido-NAD → NAD + PPi + AMP + 2 H+ in the cytosol_0. deamido NAD plus ammonia ligase AMP forming (EC 6.3.1.5, 6.3.5.1), encoded by Mycoplasmoidaceae_MAG_06__testmultiplegenomes.RAST.CDS.878.
- PPi + Nicotinate ribonucleotide ⇌ PRPP + Niacin in the cytosol_0. Nicotinate D ribonucleotide diphosphate phosphoribosyltransferase (EC 2.4.2.11), encoded by Mycoplasmoidaceae_MAG_06__testmultiplegenomes.RAST.CDS.890.
- ATP + Nicotinamide ribonucleotide → NAD + PPi in the cytosol_0. ATP:nicotinamide-nucleotide adenylyltransferase (EC 2.7.7.1, 2.7.7.18), encoded by Mycoplasmoidaceae_MAG_06__testmultiplegenomes.RAST.CDS.838 or Mycoplasmoidaceae_MAG_06__testmultiplegenomes.RAST.CDS.837.

Genes: Mycoplasmoidaceae_MAG_06__testmultiplegenomes.RAST.CDS.264, Mycoplasmoidaceae_MAG_06__testmultiplegenomes.RAST.CDS.837, Mycoplasmoidaceae_MAG_06__testmultiplegenomes.RAST.CDS.838, Mycoplasmoidaceae_MAG_06__testmultiplegenomes.RAST.CDS.1191, Mycoplasmoidaceae_MAG_06__testmultiplegenomes.RAST.CDS.1192, Mycoplasmoidaceae_MAG_06__testmultiplegenomes.RAST.CDS.1193, Mycoplasmoidaceae_MAG_06__testmultiplegenomes.RAST.CDS.890, Mycoplasmoidaceae_MAG_06__testmultiplegenomes.RAST.CDS.878

Subsystem: Nicotinate and nicotinamide metabolism